modelSCE_HSA (edkerk/pcSecYeastSpecies): Reactions with no subsystem (part 69 of 132)
Organism: Saccharomyces cerevisiae S288C
21267 reactions and 874 genes.

12853. CL synthase (1-16:1, 2-16:1, 3-16:0, 4-18:1), mitochondrial membrane (r_2558)
   CDP-diacylglycerol (1-16:1, 2-16:1) + phosphatidylglycerol (1-16:0, 2-18:1) → H+ + CMP + cardiolipin (1-16:1, 2-16:1, 3-16:0, 4-18:1)  (mitochondrial membrane)
   Genes: CRD1 [YDL142C]

12854. CL synthase (1-18:0, 2-16:1, 3-16:0, 4-18:1), mitochondrial membrane (r_2564)
   CDP-diacylglycerol (1-18:0, 2-16:1) + phosphatidylglycerol (1-16:0, 2-18:1) → H+ + CMP + cardiolipin (1-18:0, 2-16:1, 3-16:0, 4-18:1)  (mitochondrial membrane)
   Genes: CRD1 [YDL142C]

12855. CL (1-18:0, 2-16:1, 3-16:0, 4-18:1) phospholipase (1-position), mitochondrial membrane (r_2594)
   H2O + cardiolipin (1-18:0, 2-16:1, 3-16:0, 4-18:1) → H+ + monolysocardiolipin (2-16:1, 3-16:0, 4-18:1) + stearate  (mitochondrial membrane)
   Genes: CLD1 [YGR110W]

12856. CL (1-18:0, 2-16:1, 3-16:0, 4-18:1) phospholipase (3-position), mitochondrial membrane (r_2610)
   H2O + cardiolipin (1-18:0, 2-16:1, 3-16:0, 4-18:1) → H+ + palmitate + monolysocardiolipin (1-18:0, 2-16:1, 4-18:1)  (mitochondrial membrane)
   Genes: CLD1 [YGR110W]

12857. CL synthase (1-18:1, 2-16:1, 3-16:0, 4-18:1), mitochondrial membrane (r_2570)
   CDP-diacylglycerol (1-18:1, 2-16:1) + phosphatidylglycerol (1-16:0, 2-18:1) → H+ + CMP + cardiolipin (1-18:1, 2-16:1, 3-16:0, 4-18:1)  (mitochondrial membrane)
   Genes: CRD1 [YDL142C]

12858. CL synthase (1-16:0, 2-18:1, 3-16:0, 4-18:1), mitochondrial membrane (r_2576)
   CDP-diacylglycerol (1-16:0, 2-18:1) + phosphatidylglycerol (1-16:0, 2-18:1) → H+ + CMP + cardiolipin (1-16:0, 2-18:1, 3-16:0, 4-18:1)  (mitochondrial membrane)
   Genes: CRD1 [YDL142C]

12859. CL (1-16:0, 2-18:1, 3-16:0, 4-18:1) phospholipase (1-position), mitochondrial membrane (r_2600)
   H2O + cardiolipin (1-16:0, 2-18:1, 3-16:0, 4-18:1) → H+ + palmitate + monolysocardiolipin (2-18:1, 3-16:0, 4-18:1)  (mitochondrial membrane)
   Genes: CLD1 [YGR110W]

12860. CL (1-16:0, 2-18:1, 3-16:0, 4-18:1) phospholipase (3-position), mitochondrial membrane (r_2616)
   H2O + cardiolipin (1-16:0, 2-18:1, 3-16:0, 4-18:1) → H+ + palmitate + monolysocardiolipin (1-16:0, 2-18:1, 4-18:1)  (mitochondrial membrane)
   Genes: CLD1 [YGR110W]

12861. CL synthase (1-16:1, 2-18:1, 3-16:0, 4-18:1), mitochondrial membrane (r_2582)
   CDP-diacylglycerol (1-16:1, 2-18:1) + phosphatidylglycerol (1-16:0, 2-18:1) → H+ + CMP + cardiolipin (1-16:1, 2-18:1, 3-16:0, 4-18:1)  (mitochondrial membrane)
   Genes: CRD1 [YDL142C]

12862. PG phospholipase C (1-16:0, 2-18:1), mitochondrial membrane (r_3102)
   H2O + phosphatidylglycerol (1-16:0, 2-18:1) → H+ + glycerol 3-phosphate + diglyceride (1-16:0, 2-18:1)  (mitochondrial membrane)
   Genes: PGC1 [YPL206C]

12863. DGPP phosphatase (1-16:0, 2-16:1), vacuolar membrane (r_3224)
   H2O + 1,2-diacylglycerol 3-diphosphate (1-16:0, 2-16:1) → phosphatidate (1-16:0, 2-16:1) + phosphate + H+  (vacuolar membrane)
   Genes: DPP1 [YDR284C]

12864. PA kinase (1-16:0, 2-16:1), vacuolar membrane (r_3340)
   phosphatidate (1-16:0, 2-16:1) + ATP ⇌ ADP + 1,2-diacylglycerol 3-diphosphate (1-16:0, 2-16:1)  (vacuolar membrane)

12865. DGPP phosphatase (1-16:1, 2-16:1), vacuolar membrane (r_3225)
   H2O + 1,2-diacylglycerol 3-diphosphate (1-16:1, 2-16:1) → phosphate + phosphatidate (1-16:1, 2-16:1) + H+  (vacuolar membrane)
   Genes: DPP1 [YDR284C]

12866. PA kinase (1-16:1, 2-16:1), vacuolar membrane (r_3341)
   phosphatidate (1-16:1, 2-16:1) + ATP ⇌ ADP + 1,2-diacylglycerol 3-diphosphate (1-16:1, 2-16:1)  (vacuolar membrane)

12867. DGPP phosphatase (1-18:0, 2-16:1), vacuolar membrane (r_3226)
   H2O + 1,2-diacylglycerol 3-diphosphate (1-18:0, 2-16:1) → phosphate + phosphatidate (1-18:0, 2-16:1) + H+  (vacuolar membrane)
   Genes: DPP1 [YDR284C]

12868. PA kinase (1-18:0, 2-16:1), vacuolar membrane (r_3342)
   phosphatidate (1-18:0, 2-16:1) + ATP ⇌ ADP + 1,2-diacylglycerol 3-diphosphate (1-18:0, 2-16:1)  (vacuolar membrane)

12869. DGPP phosphatase (1-18:1, 2-16:1), vacuolar membrane (r_3227)
   H2O + 1,2-diacylglycerol 3-diphosphate (1-18:1, 2-16:1) → phosphate + phosphatidate (1-18:1, 2-16:1) + H+  (vacuolar membrane)
   Genes: DPP1 [YDR284C]

12870. PA kinase (1-18:1, 2-16:1), vacuolar membrane (r_3343)
   phosphatidate (1-18:1, 2-16:1) + ATP ⇌ ADP + 1,2-diacylglycerol 3-diphosphate (1-18:1, 2-16:1)  (vacuolar membrane)

12871. DGPP phosphatase (1-16:0, 2-18:1), vacuolar membrane (r_3228)
   H2O + 1,2-diacylglycerol 3-diphosphate (1-16:0, 2-18:1) → phosphate + phosphatidate (1-16:0, 2-18:1) + H+  (vacuolar membrane)
   Genes: DPP1 [YDR284C]

12872. PA kinase (1-16:0, 2-18:1), vacuolar membrane (r_3344)
   phosphatidate (1-16:0, 2-18:1) + ATP ⇌ ADP + 1,2-diacylglycerol 3-diphosphate (1-16:0, 2-18:1)  (vacuolar membrane)

12873. DGPP phosphatase (1-16:1, 2-18:1), vacuolar membrane (r_3229)
   H2O + 1,2-diacylglycerol 3-diphosphate (1-16:1, 2-18:1) → phosphate + phosphatidate (1-16:1, 2-18:1) + H+  (vacuolar membrane)
   Genes: DPP1 [YDR284C]

12874. PA kinase (1-16:1, 2-18:1), vacuolar membrane (r_3345)
   phosphatidate (1-16:1, 2-18:1) + ATP ⇌ ADP + 1,2-diacylglycerol 3-diphosphate (1-16:1, 2-18:1)  (vacuolar membrane)

12875. DGPP phosphatase (1-18:0, 2-18:1), vacuolar membrane (r_3230)
   H2O + 1,2-diacylglycerol 3-diphosphate (1-18:0, 2-18:1) → phosphate + phosphatidate (1-18:0, 2-18:1) + H+  (vacuolar membrane)
   Genes: DPP1 [YDR284C]

12876. PA kinase (1-18:0, 2-18:1), vacuolar membrane (r_3346)
   phosphatidate (1-18:0, 2-18:1) + ATP ⇌ ADP + 1,2-diacylglycerol 3-diphosphate (1-18:0, 2-18:1)  (vacuolar membrane)

12877. DGPP phosphatase (1-18:1, 2-18:1), vacuolar membrane (r_3231)
   H2O + 1,2-diacylglycerol 3-diphosphate (1-18:1, 2-18:1) → phosphate + phosphatidate (1-18:1, 2-18:1) + H+  (vacuolar membrane)
   Genes: DPP1 [YDR284C]

12878. PA kinase (1-18:1, 2-18:1), vacuolar membrane (r_3347)
   phosphatidate (1-18:1, 2-18:1) + ATP ⇌ ADP + 1,2-diacylglycerol 3-diphosphate (1-18:1, 2-18:1)  (vacuolar membrane)

12879. DGPP phosphatase (1-16:0, 2-16:1), Golgi membrane (r_3232)
   H2O + 1,2-diacylglycerol 3-diphosphate (1-16:0, 2-16:1) → phosphatidate (1-16:0, 2-16:1) + phosphate + H+  (Golgi membrane)
   Genes: LPP1 [YDR503C]

12880. PA kinase (1-16:0, 2-16:1), Golgi membrane (r_3332)
   phosphatidate (1-16:0, 2-16:1) + ATP ⇌ ADP + 1,2-diacylglycerol 3-diphosphate (1-16:0, 2-16:1)  (Golgi membrane)

12881. DGPP phosphatase (1-16:1, 2-16:1), Golgi membrane (r_3233)
   H2O + 1,2-diacylglycerol 3-diphosphate (1-16:1, 2-16:1) → phosphate + phosphatidate (1-16:1, 2-16:1) + H+  (Golgi membrane)
   Genes: LPP1 [YDR503C]

12882. PA kinase (1-16:1, 2-16:1), Golgi membrane (r_3333)
   phosphatidate (1-16:1, 2-16:1) + ATP ⇌ ADP + 1,2-diacylglycerol 3-diphosphate (1-16:1, 2-16:1)  (Golgi membrane)

12883. DGPP phosphatase (1-18:0, 2-16:1), Golgi membrane (r_3234)
   H2O + 1,2-diacylglycerol 3-diphosphate (1-18:0, 2-16:1) → phosphate + phosphatidate (1-18:0, 2-16:1) + H+  (Golgi membrane)
   Genes: LPP1 [YDR503C]

12884. PA kinase (1-18:0, 2-16:1), Golgi membrane (r_3334)
   phosphatidate (1-18:0, 2-16:1) + ATP ⇌ ADP + 1,2-diacylglycerol 3-diphosphate (1-18:0, 2-16:1)  (Golgi membrane)

12885. DGPP phosphatase (1-18:1, 2-16:1), Golgi membrane (r_3235)
   H2O + 1,2-diacylglycerol 3-diphosphate (1-18:1, 2-16:1) → phosphate + phosphatidate (1-18:1, 2-16:1) + H+  (Golgi membrane)
   Genes: LPP1 [YDR503C]

12886. PA kinase (1-18:1, 2-16:1), Golgi membrane (r_3335)
   phosphatidate (1-18:1, 2-16:1) + ATP ⇌ ADP + 1,2-diacylglycerol 3-diphosphate (1-18:1, 2-16:1)  (Golgi membrane)

12887. DGPP phosphatase (1-16:0, 2-18:1), Golgi membrane (r_3236)
   H2O + 1,2-diacylglycerol 3-diphosphate (1-16:0, 2-18:1) → phosphate + phosphatidate (1-16:0, 2-18:1) + H+  (Golgi membrane)
   Genes: LPP1 [YDR503C]

12888. PA kinase (1-16:0, 2-18:1), Golgi membrane (r_3336)
   phosphatidate (1-16:0, 2-18:1) + ATP ⇌ ADP + 1,2-diacylglycerol 3-diphosphate (1-16:0, 2-18:1)  (Golgi membrane)

12889. DGPP phosphatase (1-16:1, 2-18:1), Golgi membrane (r_3237)
   H2O + 1,2-diacylglycerol 3-diphosphate (1-16:1, 2-18:1) → phosphate + phosphatidate (1-16:1, 2-18:1) + H+  (Golgi membrane)
   Genes: LPP1 [YDR503C]

12890. PA kinase (1-16:1, 2-18:1), Golgi membrane (r_3337)
   phosphatidate (1-16:1, 2-18:1) + ATP ⇌ ADP + 1,2-diacylglycerol 3-diphosphate (1-16:1, 2-18:1)  (Golgi membrane)

12891. DGPP phosphatase (1-18:0, 2-18:1), Golgi membrane (r_3238)
   H2O + 1,2-diacylglycerol 3-diphosphate (1-18:0, 2-18:1) → phosphate + phosphatidate (1-18:0, 2-18:1) + H+  (Golgi membrane)
   Genes: LPP1 [YDR503C]

12892. PA kinase (1-18:0, 2-18:1), Golgi membrane (r_3338)
   phosphatidate (1-18:0, 2-18:1) + ATP ⇌ ADP + 1,2-diacylglycerol 3-diphosphate (1-18:0, 2-18:1)  (Golgi membrane)

12893. DGPP phosphatase (1-18:1, 2-18:1), Golgi membrane (r_3239)
   H2O + 1,2-diacylglycerol 3-diphosphate (1-18:1, 2-18:1) → phosphate + phosphatidate (1-18:1, 2-18:1) + H+  (Golgi membrane)
   Genes: LPP1 [YDR503C]

12894. PA kinase (1-18:1, 2-18:1), Golgi membrane (r_3339)
   phosphatidate (1-18:1, 2-18:1) + ATP ⇌ ADP + 1,2-diacylglycerol 3-diphosphate (1-18:1, 2-18:1)  (Golgi membrane)

12895. oxalate:CoA ligase (AMP-forming) (r_4164_fwd)
   CoA + ATP + Oxalate → AMP + diphosphate + Oxalyl-CoA  (peroxisome)
   Genes: PCS60 [YBR222C]

12896. oxalate:CoA ligase (AMP-forming) (r_4164_rvs)
   AMP + diphosphate + Oxalyl-CoA → CoA + ATP + Oxalate  (peroxisome)
   Genes: PCS60 [YBR222C]

12897. Putative aryl-alcohol dehydrogenase AAD3 (EC 1.1.1.-) (r_4175_1_fwd)
   NAD + 3-chlorobenzyl alcohol → H+ + NADH + 3-chlorobenzaldehyde  (cytoplasm)
   Genes: AAD3 [YCR107W]

12898. Putative aryl-alcohol dehydrogenase AAD3 (EC 1.1.1.-) (r_4175_1_rvs)
   H+ + NADH + 3-chlorobenzaldehyde → NAD + 3-chlorobenzyl alcohol  (cytoplasm)
   Genes: AAD3 [YCR107W]

12899. Putative aryl-alcohol dehydrogenase AAD3 (EC 1.1.1.-) (r_4175_2_fwd)
   NAD + 3-chlorobenzyl alcohol → H+ + NADH + 3-chlorobenzaldehyde  (cytoplasm)
   Genes: AAD4 [YDL243C]

12900. Putative aryl-alcohol dehydrogenase AAD3 (EC 1.1.1.-) (r_4175_2_rvs)
   H+ + NADH + 3-chlorobenzaldehyde → NAD + 3-chlorobenzyl alcohol  (cytoplasm)
   Genes: AAD4 [YDL243C]

12901. Putative aryl-alcohol dehydrogenase AAD3 (EC 1.1.1.-) (r_4175_3_fwd)
   NAD + 3-chlorobenzyl alcohol → H+ + NADH + 3-chlorobenzaldehyde  (cytoplasm)
   Genes: AAD10 [YJR155W]

12902. Putative aryl-alcohol dehydrogenase AAD3 (EC 1.1.1.-) (r_4175_3_rvs)
   H+ + NADH + 3-chlorobenzaldehyde → NAD + 3-chlorobenzyl alcohol  (cytoplasm)
   Genes: AAD10 [YJR155W]

12903. Putative aryl-alcohol dehydrogenase AAD3 (EC 1.1.1.-) (r_4175_4_fwd)
   NAD + 3-chlorobenzyl alcohol → H+ + NADH + 3-chlorobenzaldehyde  (cytoplasm)
   Genes: AAD14 [YNL331C]

12904. Putative aryl-alcohol dehydrogenase AAD3 (EC 1.1.1.-) (r_4175_4_rvs)
   H+ + NADH + 3-chlorobenzaldehyde → NAD + 3-chlorobenzyl alcohol  (cytoplasm)
   Genes: AAD14 [YNL331C]

12905. Putative aryl-alcohol dehydrogenase AAD3 (EC 1.1.1.-) (r_4175_5_fwd)
   NAD + 3-chlorobenzyl alcohol → H+ + NADH + 3-chlorobenzaldehyde  (cytoplasm)
   Genes: AAD15 [YOL165C]

12906. Putative aryl-alcohol dehydrogenase AAD3 (EC 1.1.1.-) (r_4175_5_rvs)
   H+ + NADH + 3-chlorobenzaldehyde → NAD + 3-chlorobenzyl alcohol  (cytoplasm)
   Genes: AAD15 [YOL165C]

12907. Putative aryl-alcohol dehydrogenase AAD3 (EC 1.1.1.-) (r_4175_6_fwd)
   NAD + 3-chlorobenzyl alcohol → H+ + NADH + 3-chlorobenzaldehyde  (cytoplasm)
   Genes: YPL088W

12908. Putative aryl-alcohol dehydrogenase AAD3 (EC 1.1.1.-) (r_4175_6_rvs)
   H+ + NADH + 3-chlorobenzaldehyde → NAD + 3-chlorobenzyl alcohol  (cytoplasm)
   Genes: YPL088W

12909. Putative aryl-alcohol dehydrogenase AAD3 (EC 1.1.1.-) (r_4176_1_fwd)
   NAD + 3-hydroxybenzyl alcohol → H+ + NADH + 3-hydroxybenzaldehyde  (cytoplasm)
   Genes: AAD3 [YCR107W]

12910. Putative aryl-alcohol dehydrogenase AAD3 (EC 1.1.1.-) (r_4176_1_rvs)
   H+ + NADH + 3-hydroxybenzaldehyde → NAD + 3-hydroxybenzyl alcohol  (cytoplasm)
   Genes: AAD3 [YCR107W]

12911. Putative aryl-alcohol dehydrogenase AAD3 (EC 1.1.1.-) (r_4176_2_fwd)
   NAD + 3-hydroxybenzyl alcohol → H+ + NADH + 3-hydroxybenzaldehyde  (cytoplasm)
   Genes: AAD4 [YDL243C]

12912. Putative aryl-alcohol dehydrogenase AAD3 (EC 1.1.1.-) (r_4176_2_rvs)
   H+ + NADH + 3-hydroxybenzaldehyde → NAD + 3-hydroxybenzyl alcohol  (cytoplasm)
   Genes: AAD4 [YDL243C]

12913. Putative aryl-alcohol dehydrogenase AAD3 (EC 1.1.1.-) (r_4176_3_fwd)
   NAD + 3-hydroxybenzyl alcohol → H+ + NADH + 3-hydroxybenzaldehyde  (cytoplasm)
   Genes: AAD10 [YJR155W]

12914. Putative aryl-alcohol dehydrogenase AAD3 (EC 1.1.1.-) (r_4176_3_rvs)
   H+ + NADH + 3-hydroxybenzaldehyde → NAD + 3-hydroxybenzyl alcohol  (cytoplasm)
   Genes: AAD10 [YJR155W]

12915. Putative aryl-alcohol dehydrogenase AAD3 (EC 1.1.1.-) (r_4176_4_fwd)
   NAD + 3-hydroxybenzyl alcohol → H+ + NADH + 3-hydroxybenzaldehyde  (cytoplasm)
   Genes: AAD14 [YNL331C]

12916. Putative aryl-alcohol dehydrogenase AAD3 (EC 1.1.1.-) (r_4176_4_rvs)
   H+ + NADH + 3-hydroxybenzaldehyde → NAD + 3-hydroxybenzyl alcohol  (cytoplasm)
   Genes: AAD14 [YNL331C]

12917. Putative aryl-alcohol dehydrogenase AAD3 (EC 1.1.1.-) (r_4176_5_fwd)
   NAD + 3-hydroxybenzyl alcohol → H+ + NADH + 3-hydroxybenzaldehyde  (cytoplasm)
   Genes: AAD15 [YOL165C]

12918. Putative aryl-alcohol dehydrogenase AAD3 (EC 1.1.1.-) (r_4176_5_rvs)
   H+ + NADH + 3-hydroxybenzaldehyde → NAD + 3-hydroxybenzyl alcohol  (cytoplasm)
   Genes: AAD15 [YOL165C]

12919. Putative aryl-alcohol dehydrogenase AAD3 (EC 1.1.1.-) (r_4176_6_fwd)
   NAD + 3-hydroxybenzyl alcohol → H+ + NADH + 3-hydroxybenzaldehyde  (cytoplasm)
   Genes: YPL088W

12920. Putative aryl-alcohol dehydrogenase AAD3 (EC 1.1.1.-) (r_4176_6_rvs)
   H+ + NADH + 3-hydroxybenzaldehyde → NAD + 3-hydroxybenzyl alcohol  (cytoplasm)
   Genes: YPL088W

12921. Putative aryl-alcohol dehydrogenase AAD3 (EC 1.1.1.-) (r_4177_1_fwd)
   NAD + 3-methylbenzyl alcohol → H+ + NADH + 3-methylbenzaldehyde  (cytoplasm)
   Genes: AAD3 [YCR107W]

12922. Putative aryl-alcohol dehydrogenase AAD3 (EC 1.1.1.-) (r_4177_1_rvs)
   H+ + NADH + 3-methylbenzaldehyde → NAD + 3-methylbenzyl alcohol  (cytoplasm)
   Genes: AAD3 [YCR107W]

12923. Putative aryl-alcohol dehydrogenase AAD3 (EC 1.1.1.-) (r_4177_2_fwd)
   NAD + 3-methylbenzyl alcohol → H+ + NADH + 3-methylbenzaldehyde  (cytoplasm)
   Genes: AAD4 [YDL243C]

12924. Putative aryl-alcohol dehydrogenase AAD3 (EC 1.1.1.-) (r_4177_2_rvs)
   H+ + NADH + 3-methylbenzaldehyde → NAD + 3-methylbenzyl alcohol  (cytoplasm)
   Genes: AAD4 [YDL243C]

12925. Putative aryl-alcohol dehydrogenase AAD3 (EC 1.1.1.-) (r_4177_3_fwd)
   NAD + 3-methylbenzyl alcohol → H+ + NADH + 3-methylbenzaldehyde  (cytoplasm)
   Genes: AAD10 [YJR155W]

12926. Putative aryl-alcohol dehydrogenase AAD3 (EC 1.1.1.-) (r_4177_3_rvs)
   H+ + NADH + 3-methylbenzaldehyde → NAD + 3-methylbenzyl alcohol  (cytoplasm)
   Genes: AAD10 [YJR155W]

12927. Putative aryl-alcohol dehydrogenase AAD3 (EC 1.1.1.-) (r_4177_4_fwd)
   NAD + 3-methylbenzyl alcohol → H+ + NADH + 3-methylbenzaldehyde  (cytoplasm)
   Genes: AAD14 [YNL331C]

12928. Putative aryl-alcohol dehydrogenase AAD3 (EC 1.1.1.-) (r_4177_4_rvs)
   H+ + NADH + 3-methylbenzaldehyde → NAD + 3-methylbenzyl alcohol  (cytoplasm)
   Genes: AAD14 [YNL331C]

12929. Putative aryl-alcohol dehydrogenase AAD3 (EC 1.1.1.-) (r_4177_5_fwd)
   NAD + 3-methylbenzyl alcohol → H+ + NADH + 3-methylbenzaldehyde  (cytoplasm)
   Genes: AAD15 [YOL165C]

12930. Putative aryl-alcohol dehydrogenase AAD3 (EC 1.1.1.-) (r_4177_5_rvs)
   H+ + NADH + 3-methylbenzaldehyde → NAD + 3-methylbenzyl alcohol  (cytoplasm)
   Genes: AAD15 [YOL165C]

12931. Putative aryl-alcohol dehydrogenase AAD3 (EC 1.1.1.-) (r_4177_6_fwd)
   NAD + 3-methylbenzyl alcohol → H+ + NADH + 3-methylbenzaldehyde  (cytoplasm)
   Genes: YPL088W

12932. Putative aryl-alcohol dehydrogenase AAD3 (EC 1.1.1.-) (r_4177_6_rvs)
   H+ + NADH + 3-methylbenzaldehyde → NAD + 3-methylbenzyl alcohol  (cytoplasm)
   Genes: YPL088W

12933. Putative aryl-alcohol dehydrogenase AAD3 (EC 1.1.1.-) (r_4178_1_fwd)
   NAD + 4-isopropylbenzyl alcohol → H+ + NADH + p-cumic aldehyde  (cytoplasm)
   Genes: AAD3 [YCR107W]

12934. Putative aryl-alcohol dehydrogenase AAD3 (EC 1.1.1.-) (r_4178_1_rvs)
   H+ + NADH + p-cumic aldehyde → NAD + 4-isopropylbenzyl alcohol  (cytoplasm)
   Genes: AAD3 [YCR107W]

12935. Putative aryl-alcohol dehydrogenase AAD3 (EC 1.1.1.-) (r_4178_2_fwd)
   NAD + 4-isopropylbenzyl alcohol → H+ + NADH + p-cumic aldehyde  (cytoplasm)
   Genes: AAD4 [YDL243C]

12936. Putative aryl-alcohol dehydrogenase AAD3 (EC 1.1.1.-) (r_4178_2_rvs)
   H+ + NADH + p-cumic aldehyde → NAD + 4-isopropylbenzyl alcohol  (cytoplasm)
   Genes: AAD4 [YDL243C]

12937. Putative aryl-alcohol dehydrogenase AAD3 (EC 1.1.1.-) (r_4178_3_fwd)
   NAD + 4-isopropylbenzyl alcohol → H+ + NADH + p-cumic aldehyde  (cytoplasm)
   Genes: AAD10 [YJR155W]

12938. Putative aryl-alcohol dehydrogenase AAD3 (EC 1.1.1.-) (r_4178_3_rvs)
   H+ + NADH + p-cumic aldehyde → NAD + 4-isopropylbenzyl alcohol  (cytoplasm)
   Genes: AAD10 [YJR155W]

12939. Putative aryl-alcohol dehydrogenase AAD3 (EC 1.1.1.-) (r_4178_4_fwd)
   NAD + 4-isopropylbenzyl alcohol → H+ + NADH + p-cumic aldehyde  (cytoplasm)
   Genes: AAD14 [YNL331C]

12940. Putative aryl-alcohol dehydrogenase AAD3 (EC 1.1.1.-) (r_4178_4_rvs)
   H+ + NADH + p-cumic aldehyde → NAD + 4-isopropylbenzyl alcohol  (cytoplasm)
   Genes: AAD14 [YNL331C]

12941. Putative aryl-alcohol dehydrogenase AAD3 (EC 1.1.1.-) (r_4178_5_fwd)
   NAD + 4-isopropylbenzyl alcohol → H+ + NADH + p-cumic aldehyde  (cytoplasm)
   Genes: AAD15 [YOL165C]

12942. Putative aryl-alcohol dehydrogenase AAD3 (EC 1.1.1.-) (r_4178_5_rvs)
   H+ + NADH + p-cumic aldehyde → NAD + 4-isopropylbenzyl alcohol  (cytoplasm)
   Genes: AAD15 [YOL165C]

12943. Putative aryl-alcohol dehydrogenase AAD3 (EC 1.1.1.-) (r_4178_6_fwd)
   NAD + 4-isopropylbenzyl alcohol → H+ + NADH + p-cumic aldehyde  (cytoplasm)
   Genes: YPL088W

12944. Putative aryl-alcohol dehydrogenase AAD3 (EC 1.1.1.-) (r_4178_6_rvs)
   H+ + NADH + p-cumic aldehyde → NAD + 4-isopropylbenzyl alcohol  (cytoplasm)
   Genes: YPL088W

12945. Putative aryl-alcohol dehydrogenase AAD3 (EC 1.1.1.-) (r_4179_1_fwd)
   NAD + 4-methylbenzyl alcohol → H+ + NADH + 4-methylbenzaldehyde  (cytoplasm)
   Genes: AAD3 [YCR107W]

12946. Putative aryl-alcohol dehydrogenase AAD3 (EC 1.1.1.-) (r_4179_1_rvs)
   H+ + NADH + 4-methylbenzaldehyde → NAD + 4-methylbenzyl alcohol  (cytoplasm)
   Genes: AAD3 [YCR107W]

12947. Putative aryl-alcohol dehydrogenase AAD3 (EC 1.1.1.-) (r_4179_2_fwd)
   NAD + 4-methylbenzyl alcohol → H+ + NADH + 4-methylbenzaldehyde  (cytoplasm)
   Genes: AAD4 [YDL243C]

12948. Putative aryl-alcohol dehydrogenase AAD3 (EC 1.1.1.-) (r_4179_2_rvs)
   H+ + NADH + 4-methylbenzaldehyde → NAD + 4-methylbenzyl alcohol  (cytoplasm)
   Genes: AAD4 [YDL243C]

12949. Putative aryl-alcohol dehydrogenase AAD3 (EC 1.1.1.-) (r_4179_3_fwd)
   NAD + 4-methylbenzyl alcohol → H+ + NADH + 4-methylbenzaldehyde  (cytoplasm)
   Genes: AAD10 [YJR155W]

12950. Putative aryl-alcohol dehydrogenase AAD3 (EC 1.1.1.-) (r_4179_3_rvs)
   H+ + NADH + 4-methylbenzaldehyde → NAD + 4-methylbenzyl alcohol  (cytoplasm)
   Genes: AAD10 [YJR155W]

12951. Putative aryl-alcohol dehydrogenase AAD3 (EC 1.1.1.-) (r_4179_4_fwd)
   NAD + 4-methylbenzyl alcohol → H+ + NADH + 4-methylbenzaldehyde  (cytoplasm)
   Genes: AAD14 [YNL331C]

12952. Putative aryl-alcohol dehydrogenase AAD3 (EC 1.1.1.-) (r_4179_4_rvs)
   H+ + NADH + 4-methylbenzaldehyde → NAD + 4-methylbenzyl alcohol  (cytoplasm)
   Genes: AAD14 [YNL331C]

12953. Putative aryl-alcohol dehydrogenase AAD3 (EC 1.1.1.-) (r_4179_5_fwd)
   NAD + 4-methylbenzyl alcohol → H+ + NADH + 4-methylbenzaldehyde  (cytoplasm)
   Genes: AAD15 [YOL165C]

12954. Putative aryl-alcohol dehydrogenase AAD3 (EC 1.1.1.-) (r_4179_5_rvs)
   H+ + NADH + 4-methylbenzaldehyde → NAD + 4-methylbenzyl alcohol  (cytoplasm)
   Genes: AAD15 [YOL165C]

12955. Putative aryl-alcohol dehydrogenase AAD3 (EC 1.1.1.-) (r_4179_6_fwd)
   NAD + 4-methylbenzyl alcohol → H+ + NADH + 4-methylbenzaldehyde  (cytoplasm)
   Genes: YPL088W

12956. Putative aryl-alcohol dehydrogenase AAD3 (EC 1.1.1.-) (r_4179_6_rvs)
   H+ + NADH + 4-methylbenzaldehyde → NAD + 4-methylbenzyl alcohol  (cytoplasm)
   Genes: YPL088W

12957. Benzyl alcohol:NAD+ oxidoreductase (r_4180_1_fwd)
   NAD + benzyl alcohol → H+ + NADH + benzaldehyde  (cytoplasm)
   Genes: AAD3 [YCR107W]

12958. Benzyl alcohol:NAD+ oxidoreductase (r_4180_1_rvs)
   H+ + NADH + benzaldehyde → NAD + benzyl alcohol  (cytoplasm)
   Genes: AAD3 [YCR107W]

12959. Benzyl alcohol:NAD+ oxidoreductase (r_4180_2_fwd)
   NAD + benzyl alcohol → H+ + NADH + benzaldehyde  (cytoplasm)
   Genes: AAD4 [YDL243C]

12960. Benzyl alcohol:NAD+ oxidoreductase (r_4180_2_rvs)
   H+ + NADH + benzaldehyde → NAD + benzyl alcohol  (cytoplasm)
   Genes: AAD4 [YDL243C]

12961. Benzyl alcohol:NAD+ oxidoreductase (r_4180_3_fwd)
   NAD + benzyl alcohol → H+ + NADH + benzaldehyde  (cytoplasm)
   Genes: AAD10 [YJR155W]

12962. Benzyl alcohol:NAD+ oxidoreductase (r_4180_3_rvs)
   H+ + NADH + benzaldehyde → NAD + benzyl alcohol  (cytoplasm)
   Genes: AAD10 [YJR155W]

12963. Benzyl alcohol:NAD+ oxidoreductase (r_4180_4_fwd)
   NAD + benzyl alcohol → H+ + NADH + benzaldehyde  (cytoplasm)
   Genes: AAD14 [YNL331C]

12964. Benzyl alcohol:NAD+ oxidoreductase (r_4180_4_rvs)
   H+ + NADH + benzaldehyde → NAD + benzyl alcohol  (cytoplasm)
   Genes: AAD14 [YNL331C]

12965. Benzyl alcohol:NAD+ oxidoreductase (r_4180_5_fwd)
   NAD + benzyl alcohol → H+ + NADH + benzaldehyde  (cytoplasm)
   Genes: AAD15 [YOL165C]

12966. Benzyl alcohol:NAD+ oxidoreductase (r_4180_5_rvs)
   H+ + NADH + benzaldehyde → NAD + benzyl alcohol  (cytoplasm)
   Genes: AAD15 [YOL165C]

12967. Benzyl alcohol:NAD+ oxidoreductase (r_4180_6_fwd)
   NAD + benzyl alcohol → H+ + NADH + benzaldehyde  (cytoplasm)
   Genes: YPL088W

12968. Benzyl alcohol:NAD+ oxidoreductase (r_4180_6_rvs)
   H+ + NADH + benzaldehyde → NAD + benzyl alcohol  (cytoplasm)
   Genes: YPL088W

12969. 4a-hydroxytetrahydrobiopterin hydro-lyase (r_4189_fwd)
   4a-Hydroxytetrahydrobiopterin → H2O + Dihydrobiopterin  (mitochondrion)
   Genes: MCO14 [YHL018W]

12970. 4a-hydroxytetrahydrobiopterin hydro-lyase (r_4189_rvs)
   H2O + Dihydrobiopterin → 4a-Hydroxytetrahydrobiopterin  (mitochondrion)
   Genes: MCO14 [YHL018W]

12971. 2-Deoxy-D-glucose 6-phosphate phosphohydrolase (r_4191_1_fwd)
   H2O + 2-deoxy-D-glucose 6-phosphate → phosphate + 2-deoxy-D-glucose  (cytoplasm)
   Genes: DOG2 [YHR043C]

12972. 2-Deoxy-D-glucose 6-phosphate phosphohydrolase (r_4191_1_rvs)
   phosphate + 2-deoxy-D-glucose → H2O + 2-deoxy-D-glucose 6-phosphate  (cytoplasm)
   Genes: DOG2 [YHR043C]

12973. 2-Deoxy-D-glucose 6-phosphate phosphohydrolase (r_4191_2_fwd)
   H2O + 2-deoxy-D-glucose 6-phosphate → phosphate + 2-deoxy-D-glucose  (cytoplasm)
   Genes: DOG1 [YHR044C]

12974. 2-Deoxy-D-glucose 6-phosphate phosphohydrolase (r_4191_2_rvs)
   phosphate + 2-deoxy-D-glucose → H2O + 2-deoxy-D-glucose 6-phosphate  (cytoplasm)
   Genes: DOG1 [YHR044C]

12975. S-Adenosyl-L-methionine:histone-L-lysine N6-methyltransferase (r_4193_1_fwd)
   S-adenosyl-L-methionine + L-lysine-[histone] → H+ + S-adenosyl-L-homocysteine + N6-methyl-L-lysine-[histone]  (nucleus)
   Genes: SET1 [YHR119W]

12976. S-Adenosyl-L-methionine:histone-L-lysine N6-methyltransferase (r_4193_1_rvs)
   H+ + S-adenosyl-L-homocysteine + N6-methyl-L-lysine-[histone] → S-adenosyl-L-methionine + L-lysine-[histone]  (nucleus)
   Genes: SET1 [YHR119W]

12977. S-Adenosyl-L-methionine:histone-L-lysine N6-methyltransferase (r_4193_2_fwd)
   S-adenosyl-L-methionine + L-lysine-[histone] → H+ + S-adenosyl-L-homocysteine + N6-methyl-L-lysine-[histone]  (nucleus)
   Genes: DOT1 [YDR440W]

12978. S-Adenosyl-L-methionine:histone-L-lysine N6-methyltransferase (r_4193_2_rvs)
   H+ + S-adenosyl-L-homocysteine + N6-methyl-L-lysine-[histone] → S-adenosyl-L-methionine + L-lysine-[histone]  (nucleus)
   Genes: DOT1 [YDR440W]

12979. S-Adenosyl-L-methionine:histone-L-lysine N6-methyltransferase (r_4193_3_fwd)
   S-adenosyl-L-methionine + L-lysine-[histone] → H+ + S-adenosyl-L-homocysteine + N6-methyl-L-lysine-[histone]  (nucleus)
   Genes: SET2 [YJL168C]

12980. S-Adenosyl-L-methionine:histone-L-lysine N6-methyltransferase (r_4193_3_rvs)
   H+ + S-adenosyl-L-homocysteine + N6-methyl-L-lysine-[histone] → S-adenosyl-L-methionine + L-lysine-[histone]  (nucleus)
   Genes: SET2 [YJL168C]

12981. NADH:ferricytochrome-b5 oxidoreductase (r_4196_1_fwd)
   NADH + 2 Ferricytochrome b5 → H+ + NAD + 2 Ferrocytochrome b5  (endoplasmic reticulum)
   Genes: CBR1 [YIL043C]

12982. NADH:ferricytochrome-b5 oxidoreductase (r_4196_1_rvs)
   H+ + NAD + 2 Ferrocytochrome b5 → NADH + 2 Ferricytochrome b5  (endoplasmic reticulum)
   Genes: CBR1 [YIL043C]

12983. NADH:ferricytochrome-b5 oxidoreductase (r_4196_2_fwd)
   NADH + 2 Ferricytochrome b5 → H+ + NAD + 2 Ferrocytochrome b5  (endoplasmic reticulum)
   Genes: PGA3 [YML125C]

12984. NADH:ferricytochrome-b5 oxidoreductase (r_4196_2_rvs)
   H+ + NAD + 2 Ferrocytochrome b5 → NADH + 2 Ferricytochrome b5  (endoplasmic reticulum)
   Genes: PGA3 [YML125C]

12985. NADH-cytochrome b5 reductase 1 (EC 1.6.2.2) (Microsomal cytochrome b reductase) (P35) (r_4197_1_fwd)
   NADH + 2 Ferricytochrome b5 → H+ + NAD + 2 Ferrocytochrome b5  (mitochondrion)
   Genes: CBR1 [YIL043C]

12986. NADH-cytochrome b5 reductase 1 (EC 1.6.2.2) (Microsomal cytochrome b reductase) (P35) (r_4197_1_rvs)
   H+ + NAD + 2 Ferrocytochrome b5 → NADH + 2 Ferricytochrome b5  (mitochondrion)
   Genes: CBR1 [YIL043C]

12987. NADH-cytochrome b5 reductase 1 (EC 1.6.2.2) (Microsomal cytochrome b reductase) (P35) (r_4197_2_fwd)
   NADH + 2 Ferricytochrome b5 → H+ + NAD + 2 Ferrocytochrome b5  (mitochondrion)
   Genes: MCR1 [YKL150W]

12988. NADH-cytochrome b5 reductase 1 (EC 1.6.2.2) (Microsomal cytochrome b reductase) (P35) (r_4197_2_rvs)
   H+ + NAD + 2 Ferrocytochrome b5 → NADH + 2 Ferricytochrome b5  (mitochondrion)
   Genes: MCR1 [YKL150W]

12989. NADH-cytochrome b5 reductase 1 (EC 1.6.2.2) (Microsomal cytochrome b reductase) (P35) (r_4197_3_fwd)
   NADH + 2 Ferricytochrome b5 → H+ + NAD + 2 Ferrocytochrome b5  (mitochondrion)
   Genes: PGA3 [YML125C]

12990. NADH-cytochrome b5 reductase 1 (EC 1.6.2.2) (Microsomal cytochrome b reductase) (P35) (r_4197_3_rvs)
   H+ + NAD + 2 Ferrocytochrome b5 → NADH + 2 Ferricytochrome b5  (mitochondrion)
   Genes: PGA3 [YML125C]

12991. Glutathione S-transferase 1 (EC 2.5.1.18) (GST-I) (r_4199_fwd)
   RX + glutathione → HX + R-S-glutathione  (endoplasmic reticulum)
   Genes: GTT1 [YIR038C]

12992. Glutathione S-transferase 1 (EC 2.5.1.18) (GST-I) (r_4199_rvs)
   HX + R-S-glutathione → RX + glutathione  (endoplasmic reticulum)
   Genes: GTT1 [YIR038C]

12993. Glutathione S-transferase omega-like 2 (EC 2.5.1.18) (Extracellular mutant protein 4) (Glutathione-dependent dehydroascorbate reductase) (EC 1.8.5.1) (r_4207_fwd)
   RX + glutathione → HX + R-S-glutathione  (peroxisome)
   Genes: GTO1 [YGR154C]

12994. Glutathione S-transferase omega-like 2 (EC 2.5.1.18) (Extracellular mutant protein 4) (Glutathione-dependent dehydroascorbate reductase) (EC 1.8.5.1) (r_4207_rvs)
   HX + R-S-glutathione → RX + glutathione  (peroxisome)
   Genes: GTO1 [YGR154C]

12995. Glutathione S-transferase omega-like 2 (EC 2.5.1.18) (Extracellular mutant protein 4) (Glutathione-dependent dehydroascorbate reductase) (EC 1.8.5.1) (r_4209_fwd)
   2 glutathione + dehydroascorbate → glutathione disulfide + ascorbate  (peroxisome)
   Genes: GTO1 [YGR154C]

12996. Glutathione S-transferase omega-like 2 (EC 2.5.1.18) (Extracellular mutant protein 4) (Glutathione-dependent dehydroascorbate reductase) (EC 1.8.5.1) (r_4209_rvs)
   glutathione disulfide + ascorbate → 2 glutathione + dehydroascorbate  (peroxisome)
   Genes: GTO1 [YGR154C]

12997. Fe(II):oxygen oxidoreductase; Fe2+:oxygen oxidoreductase (r_4217_fwd)
   4 H+ + oxygen + 4 iron(2+) → 2 H2O + 4 iron(3+)  (mitochondrion)
   Genes: YFH1 [YDL120W]

12998. Fe(II):oxygen oxidoreductase; Fe2+:oxygen oxidoreductase (r_4217_rvs)
   2 H2O + 4 iron(3+) → 4 H+ + oxygen + 4 iron(2+)  (mitochondrion)
   Genes: YFH1 [YDL120W]

12999. 4-nitrophenyl phosphate phosphohydrolase (r_4220_fwd)
   H2O + 4-nitrophenyl phosphate → H+ + phosphate + 4-nitrophenol  (cytoplasm)
   Genes: PHO13 [YDL236W]

13000. 4-nitrophenyl phosphate phosphohydrolase (r_4220_rvs)
   H+ + phosphate + 4-nitrophenol → H2O + 4-nitrophenyl phosphate  (cytoplasm)
   Genes: PHO13 [YDL236W]

13001. 3-Hydroxy-2-methylpropanoyl-CoA hydrolase (r_4223_fwd)
   H2O + 3-hydroxy-2-methylpropanoyl-CoA → H+ + CoA + 3-hydroxy-2-methylpropanoate  (mitochondrion)
   Genes: EHD3 [YDR036C]

13002. 3-Hydroxy-2-methylpropanoyl-CoA hydrolase (r_4223_rvs)
   H+ + CoA + 3-hydroxy-2-methylpropanoate → H2O + 3-hydroxy-2-methylpropanoyl-CoA  (mitochondrion)
   Genes: EHD3 [YDR036C]

13003. Monocarboxylic acid amide amidohydrolase (r_4229_fwd)
   H2O + Monocarboxylic acid amide → ammonium + Carboxylate  (cytoplasm)
   Genes: AMD2 [YDR242W]

13004. Monocarboxylic acid amide amidohydrolase (r_4229_rvs)
   ammonium + Carboxylate → H2O + Monocarboxylic acid amide  (cytoplasm)
   Genes: AMD2 [YDR242W]

13005. Probable amidase (EC 3.5.1.4) (r_4230_fwd)
   ammonium + Acrylic acid → H2O + Acrylamide  (cytoplasm)
   Genes: AMD2 [YDR242W]

13006. Probable amidase (EC 3.5.1.4) (r_4230_rvs)
   H2O + Acrylamide → ammonium + Acrylic acid  (cytoplasm)
   Genes: AMD2 [YDR242W]

13007. Acylamide aminohydrolase (r_4231_fwd)
   H2O + Benzamide → ammonium + Benzoate  (cytoplasm)
   Genes: AMD2 [YDR242W]

13008. Acylamide aminohydrolase (r_4231_rvs)
   ammonium + Benzoate → H2O + Benzamide  (cytoplasm)
   Genes: AMD2 [YDR242W]

13009. CTP:phosphatidate cytidyltransferase (r_4251_fwd)
   CTP + phosphatidate → H+ + diphosphate + CDP-diacylglycerol  (mitochondrion)
   Genes: TAM41 [YGR046W]

13010. CTP:phosphatidate cytidyltransferase (r_4251_rvs)
   H+ + diphosphate + CDP-diacylglycerol → CTP + phosphatidate  (mitochondrion)
   Genes: TAM41 [YGR046W]

13011. Inosine triphosphate pyrophosphatase (ITPase) (Inosine triphosphatase) (EC 3.6.1.9) (Hydroxylaminopurine sensitivity protein 1) (Non-canonical purine NTP pyrophosphatase) (Non-standard purine NTP pyrophosphatase) (Nucleoside-triphosphate diphosphatase) (Nucleoside-triphosphate pyrophosphatase) (NTPase) (r_4269_fwd)
   H2O + 2'-deoxyribonucleoside 5'-triphosphate → H+ + diphosphate + 2'-deoxyribonucleoside 5'-phosphate  (cytoplasm)
   Genes: HAM1 [YJR069C]

13012. Inosine triphosphate pyrophosphatase (ITPase) (Inosine triphosphatase) (EC 3.6.1.9) (Hydroxylaminopurine sensitivity protein 1) (Non-canonical purine NTP pyrophosphatase) (Non-standard purine NTP pyrophosphatase) (Nucleoside-triphosphate diphosphatase) (Nucleoside-triphosphate pyrophosphatase) (NTPase) (r_4269_rvs)
   H+ + diphosphate + 2'-deoxyribonucleoside 5'-phosphate → H2O + 2'-deoxyribonucleoside 5'-triphosphate  (cytoplasm)
   Genes: HAM1 [YJR069C]

13013. acyl-CoA:sn-glycerol-3-phosphate 1-O-acyltransferase (r_4277_1_fwd)
   Acyl-CoA + 1-acyl-sn-glycerol 3-phosphate → CoA + 1,2-diacyl-sn-glycerol 3-phosphate  (endoplasmic reticulum)
   Genes: ICT1 [YLR099C]

13014. acyl-CoA:sn-glycerol-3-phosphate 1-O-acyltransferase (r_4277_1_rvs)
   CoA + 1,2-diacyl-sn-glycerol 3-phosphate → Acyl-CoA + 1-acyl-sn-glycerol 3-phosphate  (endoplasmic reticulum)
   Genes: ICT1 [YLR099C]

13015. acyl-CoA:sn-glycerol-3-phosphate 1-O-acyltransferase (r_4277_2_fwd)
   Acyl-CoA + 1-acyl-sn-glycerol 3-phosphate → CoA + 1,2-diacyl-sn-glycerol 3-phosphate  (endoplasmic reticulum)
   Genes: LOA1 [YPR139C]

13016. acyl-CoA:sn-glycerol-3-phosphate 1-O-acyltransferase (r_4277_2_rvs)
   CoA + 1,2-diacyl-sn-glycerol 3-phosphate → Acyl-CoA + 1-acyl-sn-glycerol 3-phosphate  (endoplasmic reticulum)
   Genes: LOA1 [YPR139C]

13017. 8-oxo-dGTP diphosphohydrolase (r_4279_fwd)
   H+ + H2O + 8-oxo-dGTP → diphosphate + 8-oxo-dGMP  (peroxisome)
   Genes: PCD1 [YLR151C]

13018. 8-oxo-dGTP diphosphohydrolase (r_4279_rvs)
   diphosphate + 8-oxo-dGMP → H+ + H2O + 8-oxo-dGTP  (peroxisome)
   Genes: PCD1 [YLR151C]

13019. 2-Propyn-1-al:NAD+ oxidoreductase (r_4295_fwd)
   NAD + H2O + 2-Propynal → 2 H+ + NADH + Propynoate  (cytoplasm)
   Genes: HFD1 [YMR110C]

13020. 2-Propyn-1-al:NAD+ oxidoreductase (r_4295_rvs)
   2 H+ + NADH + Propynoate → NAD + H2O + 2-Propynal  (cytoplasm)
   Genes: HFD1 [YMR110C]

13021. D-Glucuronolactone:NAD+ oxidoreductase (r_4296_fwd)
   NAD + 2 H2O + D-Glucuronolactone → 3 H+ + NADH + D-Glucarate  (cytoplasm)
   Genes: HFD1 [YMR110C]

13022. D-Glucuronolactone:NAD+ oxidoreductase (r_4296_rvs)
   3 H+ + NADH + D-Glucarate → NAD + 2 H2O + D-Glucuronolactone  (cytoplasm)
   Genes: HFD1 [YMR110C]

13023. 4-Trimethylammoniobutanal:NAD+ 1-oxidoreductase; 4-Trimethylammoniobutanal:NAD+ oxidoreductase (r_4297_fwd)
   NAD + H2O + 4-Trimethylammoniobutanal → H+ + NADH + 4-Trimethylammoniobutanoate  (cytoplasm)
   Genes: HFD1 [YMR110C]

13024. 4-Trimethylammoniobutanal:NAD+ 1-oxidoreductase; 4-Trimethylammoniobutanal:NAD+ oxidoreductase (r_4297_rvs)
   H+ + NADH + 4-Trimethylammoniobutanoate → NAD + H2O + 4-Trimethylammoniobutanal  (cytoplasm)
   Genes: HFD1 [YMR110C]

13025. (S)-Methylmalonate semialdehyde:NAD+ oxidoreductase (r_4298_fwd)
   NAD + H2O + (S)-Methylmalonate semialdehyde → 2 H+ + NADH + Methylmalonate  (cytoplasm)
   Genes: HFD1 [YMR110C]

13026. (S)-Methylmalonate semialdehyde:NAD+ oxidoreductase (r_4298_rvs)
   2 H+ + NADH + Methylmalonate → NAD + H2O + (S)-Methylmalonate semialdehyde  (cytoplasm)
   Genes: HFD1 [YMR110C]

13027. Imidazole acetaldehyde:NAD+ oxidoreductase (r_4299_fwd)
   NAD + H2O + Imidazole-4-acetaldehyde → H+ + NADH + Imidazole-4-acetate  (cytoplasm)
   Genes: HFD1 [YMR110C]

13028. Imidazole acetaldehyde:NAD+ oxidoreductase (r_4299_rvs)
   H+ + NADH + Imidazole-4-acetate → NAD + H2O + Imidazole-4-acetaldehyde  (cytoplasm)
   Genes: HFD1 [YMR110C]

13029. 3alpha,7alpha-Dihydroxy-5beta-cholestan-26-al:NAD+ oxidoreductase (r_4300_fwd)
   NAD + H2O + 3alpha,7alpha-Dihydroxy-5beta-cholestan-26-al → 2 H+ + NADH + 3alpha,7alpha-Dihydroxy-5beta-cholestanate  (cytoplasm)
   Genes: HFD1 [YMR110C]

13030. 3alpha,7alpha-Dihydroxy-5beta-cholestan-26-al:NAD+ oxidoreductase (r_4300_rvs)
   2 H+ + NADH + 3alpha,7alpha-Dihydroxy-5beta-cholestanate → NAD + H2O + 3alpha,7alpha-Dihydroxy-5beta-cholestan-26-al  (cytoplasm)
   Genes: HFD1 [YMR110C]

13031. 5-Hydroxyindoleacetaldehyde:NAD+ oxidoreductase (r_4301_fwd)
   NAD + H2O + 5-Hydroxyindoleacetaldehyde → H+ + NADH + 5-Hydroxyindoleacetate  (cytoplasm)
   Genes: HFD1 [YMR110C]

13032. 5-Hydroxyindoleacetaldehyde:NAD+ oxidoreductase (r_4301_rvs)
   H+ + NADH + 5-Hydroxyindoleacetate → NAD + H2O + 5-Hydroxyindoleacetaldehyde  (cytoplasm)
   Genes: HFD1 [YMR110C]

13033. N4-Acetylaminobutanal:NAD+ oxidoreductase (r_4302_fwd)
   NAD + H2O + N4-Acetylaminobutanal → 2 H+ + NADH + 4-Acetamidobutanoate  (cytoplasm)
   Genes: HFD1 [YMR110C]

13034. N4-Acetylaminobutanal:NAD+ oxidoreductase (r_4302_rvs)
   2 H+ + NADH + 4-Acetamidobutanoate → NAD + H2O + N4-Acetylaminobutanal  (cytoplasm)
   Genes: HFD1 [YMR110C]

13035. Fatty aldehyde dehydrogenase HFD1 (EC 1.2.1.3) (r_4303_fwd)
   H2O + trans-3-Chloroallyl aldehyde → 2 H+ + trans-3-Chloroacrylic acid  (cytoplasm)
   Genes: HFD1 [YMR110C]

13036. Fatty aldehyde dehydrogenase HFD1 (EC 1.2.1.3) (r_4303_rvs)
   2 H+ + trans-3-Chloroacrylic acid → H2O + trans-3-Chloroallyl aldehyde  (cytoplasm)
   Genes: HFD1 [YMR110C]

13037. Fatty aldehyde dehydrogenase HFD1 (EC 1.2.1.3) (r_4304_fwd)
   H2O + cis-3-Chloroallyl aldehyde → 2 H+ + cis-3-Chloroacrylic acid  (cytoplasm)
   Genes: HFD1 [YMR110C]

13038. Fatty aldehyde dehydrogenase HFD1 (EC 1.2.1.3) (r_4304_rvs)
   2 H+ + cis-3-Chloroacrylic acid → H2O + cis-3-Chloroallyl aldehyde  (cytoplasm)
   Genes: HFD1 [YMR110C]

13039. Chloroacetaldehyde:NAD+ oxidoreductase (r_4305_fwd)
   NAD + H2O + Chloroacetaldehyde → H+ + NADH + Chloroacetic acid  (cytoplasm)
   Genes: HFD1 [YMR110C]

13040. Chloroacetaldehyde:NAD+ oxidoreductase (r_4305_rvs)
   H+ + NADH + Chloroacetic acid → NAD + H2O + Chloroacetaldehyde  (cytoplasm)
   Genes: HFD1 [YMR110C]

13041. Aldehyde:NAD+ oxidoreductase (r_4306_fwd)
   NAD + H2O + Perillyl aldehyde → H+ + NADH + Perillic acid  (cytoplasm)
   Genes: HFD1 [YMR110C]

13042. Aldehyde:NAD+ oxidoreductase (r_4306_rvs)
   H+ + NADH + Perillic acid → NAD + H2O + Perillyl aldehyde  (cytoplasm)
   Genes: HFD1 [YMR110C]

13043. farnesal:NAD+ oxidoreductase (r_4307_fwd)
   NAD + H2O + 2-trans,6-trans-Farnesal → H+ + NADH + Farnesoic acid  (cytoplasm)
   Genes: HFD1 [YMR110C]

13044. farnesal:NAD+ oxidoreductase (r_4307_rvs)
   H+ + NADH + Farnesoic acid → NAD + H2O + 2-trans,6-trans-Farnesal  (cytoplasm)
   Genes: HFD1 [YMR110C]

13045. thiosulfate:cyanide sulfurtranserase (r_4326_1_fwd)
   hydrogen cyanide + thiosulfate → H+ + sulphite + thiocyanate  (mitochondrion)
   Genes: TUM1 [YOR251C]

13046. thiosulfate:cyanide sulfurtranserase (r_4326_1_rvs)
   H+ + sulphite + thiocyanate → hydrogen cyanide + thiosulfate  (mitochondrion)
   Genes: TUM1 [YOR251C]

13047. thiosulfate:cyanide sulfurtranserase (r_4326_2_fwd)
   hydrogen cyanide + thiosulfate → H+ + sulphite + thiocyanate  (mitochondrion)
   Genes: RDL1 [YOR285W]

13048. thiosulfate:cyanide sulfurtranserase (r_4326_2_rvs)
   H+ + sulphite + thiocyanate → hydrogen cyanide + thiosulfate  (mitochondrion)
   Genes: RDL1 [YOR285W]

13049. thiosulfate:cyanide sulfurtranserase (r_4326_3_fwd)
   hydrogen cyanide + thiosulfate → H+ + sulphite + thiocyanate  (mitochondrion)
   Genes: RDL2 [YOR286W]

13050. thiosulfate:cyanide sulfurtranserase (r_4326_3_rvs)
   H+ + sulphite + thiocyanate → hydrogen cyanide + thiosulfate  (mitochondrion)
   Genes: RDL2 [YOR286W]

13051. palmitoyl-CoA hydrolase (r_4583)
   H2O + trans-2,cis-9-octadecadienoyl-CoA → H+ + CoA + (9Z,12Z)-octadecadienoate  (cytoplasm)

13052. long-chain-fatty-acid---CoA ligase (r_4584)
   CoA + ATP + (9Z,12Z)-octadecadienoate → AMP + diphosphate + trans-2,cis-9-octadecadienoyl-CoA  (cytoplasm)